Lipopolysaccharide biosynthesis in [Ruminococcus] sp. Marseille-P328 & Blautia sp. 2789STDY5608844 & sp. 2789STDY5608844 (metagenomic species pangenome msp_0208)
Subsystem of Gut microbiome atlas model msp_0208, a genome-scale metabolic model of [Ruminococcus] sp. Marseille-P328 & Blautia sp. 2789STDY5608844 & sp. 2789STDY5608844 (metagenomic species pangenome msp_0208). It holds 3 reactions.
The model file names no subsystems; reactions are grouped by the subsystem or pathway that their identifiers have in BiGG, VMH, KEGG or MetaCyc, so a group may be only a fragment of its pathway.

reaction | equation | compartment | EC | gene rule | PMID
rxn02405: CTP:3-deoxy-D-manno-octulosonate cytidylyltransferase | CTP + KDO -> PPi + CMP-KDO | cytosol | 2.7.7.38 | - | -
rxn03916: D-glycero-D-manno-hepose 1-phosphate adenyltransferase | ATP + D-Glycero-D-manno-heptose1-phosphate <-> PPi + ADP-D-glycero-D-manno-heptose | cytosol | 2.7.-.-, 2.7.7.- | - | -
rxn03918: D-glycero-D-manno-heptose 7-phosphate kinase | ATP + D-Glycero-D-manno-heptose7-phosphate -> ADP + D-Glycero-D-manno-heptose1-7-bisphosphate | cytosol | 2.7.-.-, 2.7.1.- | - | -